One subsystem of modelKMX_Humantransferin (edkerk/pcSecYeastSpecies), a genome-scale metabolic model of an organism or community that the file does not name: 21470 reactions and 269 genes (part 62 of 97).
The model file names no subsystems; reactions are grouped by the subsystem or pathway that their identifiers have in BiGG, VMH, KEGG or MetaCyc, so a group may be only a fragment of its pathway.

12542. KLMA 60553 OG M1 GOG G2 mature HDSVI Arf1p Pep12p Swa2p Chc1p Clc1p Apl4p Apl2p Apm1p Aps1p
   H2O [cytoplasm] + GTP [cytoplasm] + KLMA 60553 OG M1 GOG G2 mature[Golgi] [Golgi] -> H+ [cytoplasm] + phosphate [cytoplasm] + GDP [cytoplasm] + KLMA_60553_OG_M1_GOG_G2_mature [cell envelope]

12543. KLMA 60553 OG M1 GOG G2 mature HDSVII Vps1p Chc1p Clc1p
   H2O [cytoplasm] + GTP [cytoplasm] + KLMA_60553_OG_M1_GOG_G2_mature [cell envelope] -> H+ [cytoplasm] + phosphate [cytoplasm] + GDP [cytoplasm] + KLMA 60553 folding [extracellular]

12544. r_0744_2_complex_formation
   KLMA 60553 folding [extracellular] -> r 0744 2 complex [cytoplasm]

12545. KLMA_60556 Signal peptidase
   H2O [cytoplasm] + KLMA 60556 translocate 3 [cytoplasm] -> KLMA_60556 [endoplasmic reticulum] + KLMA_60556_sp [endoplasmic reticulum]

12546. KLMA_60556_export sp to cytosol
   KLMA_60556_sp [endoplasmic reticulum] -> KLMA 60556 sp [cytoplasm]

12547. KLMA_60556_Survaliancecplx formation of misfoled protein_Yos9p_Hrd1p_Hrd3p
   8 Ubiquitin for Transfer [cytoplasm] + KLMA_60556_misf_G5 [endoplasmic reticulum] -> 8 Ubiquitin [cytoplasm] + KLMA 60556 misf G6 [cytoplasm]

12548. KLMA 60556 mature LDSV Arf1p Sec3p Sec5p Sec6p Sec8p Sec10p Sec15p Exo70p Exo84p Sec4p Chc1p Clc1p
   H2O [cytoplasm] + GTP [cytoplasm] + KLMA 60556 mature[Golgi] [Golgi] -> H+ [cytoplasm] + phosphate [cytoplasm] + GDP [cytoplasm] + KLMA_60556_folding [cell envelope]

12549. r_1384_2_complex_formation
   KLMA_60556_folding [cell envelope] -> r 1384 2 complex [cytoplasm]

12550. Importing KLMA_60557 into vm
   KLMA 60557 peptide [cytoplasm] -> KLMA_60557_peptide [vacuolar membrane]

12551. export KLMA_60557 subunit from vm
   KLMA_60557_subunit [vacuolar membrane] -> KLMA 60557 subunit [cytoplasm]

12552. KLMA_60558 Signal peptidase
   H2O [cytoplasm] + KLMA 60558 translocate 3 [cytoplasm] -> KLMA_60558 [endoplasmic reticulum] + KLMA_60558_sp [endoplasmic reticulum]

12553. KLMA_60558_ERNG_NG_OSTC_complex ER N-glycosylation
   3 Glucose(3)Mannose(9)GlucoseNAc(2)-PP-dolichol [endoplasmic reticulum] + KLMA_60558 [endoplasmic reticulum] -> 3 dolichyl phosphate[endoplasmic reticulum] + KLMA_60558_G3M9 [endoplasmic reticulum]

12554. KLMA_60558_export sp to cytosol
   KLMA_60558_sp [endoplasmic reticulum] -> KLMA 60558 sp [cytoplasm]

12555. KLMA_60558_M9_Survaliancecplx formation of misfoled protein_Yos9p_Hrd1p_Hrd3p
   8 Ubiquitin for Transfer [cytoplasm] + KLMA_60558_M9_misf_G5 [endoplasmic reticulum] -> 8 Ubiquitin [cytoplasm] + KLMA 60558 M9 misf G6 [cytoplasm]

12556. KLMA 60558 M9 ERAD sec Dsk2p Rad23p Png1p Uba1p complex
   KLMA 60558 M9 misf G6 [cytoplasm] -> 6 N-acetyl-alpha-D-glucosamine 1-phosphate [cytoplasm] + 21 D-mannose [endoplasmic reticulum] + KLMA 60558 misfolding [cytoplasm]

12557. KLMA 60558 M8 GNG G4 mature LDSV Arf1p Sec3p Sec5p Sec6p Sec8p Sec10p Sec15p Exo70p Exo84p Sec4p Chc1p Clc1p
   H2O [cytoplasm] + GTP [cytoplasm] + KLMA 60558 M8 GNG G4 mature[Golgi] [Golgi] -> H+ [cytoplasm] + phosphate [cytoplasm] + GDP [cytoplasm] + KLMA_60558_folding [cell envelope]

12558. r_1415_13_fwd_complex_formation
   KLMA_60558_folding [cell envelope] -> r 1415 13 fwd complex [cytoplasm]

12559. r_1415_13_rvs_complex_formation
   KLMA_60558_folding [cell envelope] -> r 1415 13 rvs complex [cytoplasm]

12560. r_1425_9_fwd_complex_formation
   KLMA_60558_folding [cell envelope] -> r 1425 9 fwd complex [cytoplasm]

12561. r_1425_9_rvs_complex_formation
   KLMA_60558_folding [cell envelope] -> r 1425 9 rvs complex [cytoplasm]

12562. r_1435_13_fwd_complex_formation
   KLMA_60558_folding [cell envelope] -> r 1435 13 fwd complex [cytoplasm]

12563. r_1435_13_rvs_complex_formation
   KLMA_60558_folding [cell envelope] -> r 1435 13 rvs complex [cytoplasm]

12564. r_1436_13_fwd_complex_formation
   KLMA_60558_folding [cell envelope] -> r 1436 13 fwd complex [cytoplasm]

12565. r_1436_13_rvs_complex_formation
   KLMA_60558_folding [cell envelope] -> r 1436 13 rvs complex [cytoplasm]

12566. r_1441_13_fwd_complex_formation
   KLMA_60558_folding [cell envelope] -> r 1441 13 fwd complex [cytoplasm]

12567. r_1441_13_rvs_complex_formation
   KLMA_60558_folding [cell envelope] -> r 1441 13 rvs complex [cytoplasm]

12568. r_1452_9_fwd_complex_formation
   KLMA_60558_folding [cell envelope] -> r 1452 9 fwd complex [cytoplasm]

12569. r_1452_9_rvs_complex_formation
   KLMA_60558_folding [cell envelope] -> r 1452 9 rvs complex [cytoplasm]

12570. r_1453_12_fwd_complex_formation
   KLMA_60558_folding [cell envelope] -> r 1453 12 fwd complex [cytoplasm]

12571. r_1453_12_rvs_complex_formation
   KLMA_60558_folding [cell envelope] -> r 1453 12 rvs complex [cytoplasm]

12572. r_1455_8_fwd_complex_formation
   KLMA_60558_folding [cell envelope] -> r 1455 8 fwd complex [cytoplasm]

12573. r_1455_8_rvs_complex_formation
   KLMA_60558_folding [cell envelope] -> r 1455 8 rvs complex [cytoplasm]

12574. r_1457_8_fwd_complex_formation
   KLMA_60558_folding [cell envelope] -> r 1457 8 fwd complex [cytoplasm]

12575. r_1457_8_rvs_complex_formation
   KLMA_60558_folding [cell envelope] -> r 1457 8 rvs complex [cytoplasm]

12576. r_1458_12_fwd_complex_formation
   KLMA_60558_folding [cell envelope] -> r 1458 12 fwd complex [cytoplasm]

12577. r_1458_12_rvs_complex_formation
   KLMA_60558_folding [cell envelope] -> r 1458 12 rvs complex [cytoplasm]

12578. r_1459_13_fwd_complex_formation
   KLMA_60558_folding [cell envelope] -> r 1459 13 fwd complex [cytoplasm]

12579. r_1459_13_rvs_complex_formation
   KLMA_60558_folding [cell envelope] -> r 1459 13 rvs complex [cytoplasm]

12580. r_1460_13_fwd_complex_formation
   KLMA_60558_folding [cell envelope] -> r 1460 13 fwd complex [cytoplasm]

12581. r_1460_13_rvs_complex_formation
   KLMA_60558_folding [cell envelope] -> r 1460 13 rvs complex [cytoplasm]

12582. r_1464_13_fwd_complex_formation
   KLMA_60558_folding [cell envelope] -> r 1464 13 fwd complex [cytoplasm]

12583. r_1464_13_rvs_complex_formation
   KLMA_60558_folding [cell envelope] -> r 1464 13 rvs complex [cytoplasm]

12584. r_1465_12_fwd_complex_formation
   KLMA_60558_folding [cell envelope] -> r 1465 12 fwd complex [cytoplasm]

12585. r_1465_12_rvs_complex_formation
   KLMA_60558_folding [cell envelope] -> r 1465 12 rvs complex [cytoplasm]

12586. r_1467_9_fwd_complex_formation
   KLMA_60558_folding [cell envelope] -> r 1467 9 fwd complex [cytoplasm]

12587. r_1467_9_rvs_complex_formation
   KLMA_60558_folding [cell envelope] -> r 1467 9 rvs complex [cytoplasm]

12588. r_1468_12_fwd_complex_formation
   KLMA_60558_folding [cell envelope] -> r 1468 12 fwd complex [cytoplasm]

12589. r_1468_12_rvs_complex_formation
   KLMA_60558_folding [cell envelope] -> r 1468 12 rvs complex [cytoplasm]

12590. r_1469_12_fwd_complex_formation
   KLMA_60558_folding [cell envelope] -> r 1469 12 fwd complex [cytoplasm]

12591. r_1469_12_rvs_complex_formation
   KLMA_60558_folding [cell envelope] -> r 1469 12 rvs complex [cytoplasm]

12592. r_1471_13_fwd_complex_formation
   KLMA_60558_folding [cell envelope] -> r 1471 13 fwd complex [cytoplasm]

12593. r_1471_13_rvs_complex_formation
   KLMA_60558_folding [cell envelope] -> r 1471 13 rvs complex [cytoplasm]

12594. r_1472_13_fwd_complex_formation
   KLMA_60558_folding [cell envelope] -> r 1472 13 fwd complex [cytoplasm]

12595. r_1472_13_rvs_complex_formation
   KLMA_60558_folding [cell envelope] -> r 1472 13 rvs complex [cytoplasm]

12596. r_1473_12_fwd_complex_formation
   KLMA_60558_folding [cell envelope] -> r 1473 12 fwd complex [cytoplasm]

12597. r_1473_12_rvs_complex_formation
   KLMA_60558_folding [cell envelope] -> r 1473 12 rvs complex [cytoplasm]

12598. r_1474_12_fwd_complex_formation
   KLMA_60558_folding [cell envelope] -> r 1474 12 fwd complex [cytoplasm]

12599. r_1474_12_rvs_complex_formation
   KLMA_60558_folding [cell envelope] -> r 1474 12 rvs complex [cytoplasm]

12600. r_1475_12_fwd_complex_formation
   KLMA_60558_folding [cell envelope] -> r 1475 12 fwd complex [cytoplasm]

12601. r_1475_12_rvs_complex_formation
   KLMA_60558_folding [cell envelope] -> r 1475 12 rvs complex [cytoplasm]

12602. r_1478_17_fwd_complex_formation
   KLMA_60558_folding [cell envelope] -> r 1478 17 fwd complex [cytoplasm]

12603. r_1478_17_rvs_complex_formation
   KLMA_60558_folding [cell envelope] -> r 1478 17 rvs complex [cytoplasm]

12604. r_1479_13_fwd_complex_formation
   KLMA_60558_folding [cell envelope] -> r 1479 13 fwd complex [cytoplasm]

12605. r_1479_13_rvs_complex_formation
   KLMA_60558_folding [cell envelope] -> r 1479 13 rvs complex [cytoplasm]

12606. r_1489_13_complex_formation
   KLMA_60558_folding [cell envelope] -> r 1489 13 complex [cytoplasm]

12607. r_1490_15_fwd_complex_formation
   KLMA_60558_folding [cell envelope] -> r 1490 15 fwd complex [cytoplasm]

12608. KLMA_70001 Signal peptidase
   H2O [cytoplasm] + KLMA 70001 translocate 3 [cytoplasm] -> KLMA_70001 [endoplasmic reticulum] + KLMA_70001_sp [endoplasmic reticulum]

12609. KLMA_70001_ERNG_NG_OSTC_complex ER N-glycosylation
   3 Glucose(3)Mannose(9)GlucoseNAc(2)-PP-dolichol [endoplasmic reticulum] + KLMA_70001 [endoplasmic reticulum] -> 3 dolichyl phosphate[endoplasmic reticulum] + KLMA_70001_G3M9 [endoplasmic reticulum]

12610. KLMA_70001_export sp to cytosol
   KLMA_70001_sp [endoplasmic reticulum] -> KLMA 70001 sp [cytoplasm]

12611. KLMA_70001_M9_Survaliancecplx formation of misfoled protein_Yos9p_Hrd1p_Hrd3p
   8 Ubiquitin for Transfer [cytoplasm] + KLMA_70001_M9_misf_G5 [endoplasmic reticulum] -> 8 Ubiquitin [cytoplasm] + KLMA 70001 M9 misf G6 [cytoplasm]

12612. KLMA 70001 M9 ERAD sec Dsk2p Rad23p Png1p Uba1p complex
   KLMA 70001 M9 misf G6 [cytoplasm] -> 6 N-acetyl-alpha-D-glucosamine 1-phosphate [cytoplasm] + 21 D-mannose [endoplasmic reticulum] + KLMA 70001 misfolding [cytoplasm]

12613. KLMA 70001 M8 GNG G4 mature LDSV Arf1p Sec3p Sec5p Sec6p Sec8p Sec10p Sec15p Exo70p Exo84p Sec4p Chc1p Clc1p
   H2O [cytoplasm] + GTP [cytoplasm] + KLMA 70001 M8 GNG G4 mature[Golgi] [Golgi] -> H+ [cytoplasm] + phosphate [cytoplasm] + GDP [cytoplasm] + KLMA_70001_folding [cell envelope]

12614. r_1415_14_fwd_complex_formation
   KLMA_70001_folding [cell envelope] -> r 1415 14 fwd complex [cytoplasm]

12615. r_1415_14_rvs_complex_formation
   KLMA_70001_folding [cell envelope] -> r 1415 14 rvs complex [cytoplasm]

12616. r_1425_10_fwd_complex_formation
   KLMA_70001_folding [cell envelope] -> r 1425 10 fwd complex [cytoplasm]

12617. r_1425_10_rvs_complex_formation
   KLMA_70001_folding [cell envelope] -> r 1425 10 rvs complex [cytoplasm]

12618. r_1435_14_fwd_complex_formation
   KLMA_70001_folding [cell envelope] -> r 1435 14 fwd complex [cytoplasm]

12619. r_1435_14_rvs_complex_formation
   KLMA_70001_folding [cell envelope] -> r 1435 14 rvs complex [cytoplasm]

12620. r_1436_14_fwd_complex_formation
   KLMA_70001_folding [cell envelope] -> r 1436 14 fwd complex [cytoplasm]

12621. r_1436_14_rvs_complex_formation
   KLMA_70001_folding [cell envelope] -> r 1436 14 rvs complex [cytoplasm]

12622. r_1441_14_fwd_complex_formation
   KLMA_70001_folding [cell envelope] -> r 1441 14 fwd complex [cytoplasm]

12623. r_1441_14_rvs_complex_formation
   KLMA_70001_folding [cell envelope] -> r 1441 14 rvs complex [cytoplasm]

12624. r_1452_10_fwd_complex_formation
   KLMA_70001_folding [cell envelope] -> r 1452 10 fwd complex [cytoplasm]

12625. r_1452_10_rvs_complex_formation
   KLMA_70001_folding [cell envelope] -> r 1452 10 rvs complex [cytoplasm]

12626. r_1453_13_fwd_complex_formation
   KLMA_70001_folding [cell envelope] -> r 1453 13 fwd complex [cytoplasm]

12627. r_1453_13_rvs_complex_formation
   KLMA_70001_folding [cell envelope] -> r 1453 13 rvs complex [cytoplasm]

12628. r_1455_9_fwd_complex_formation
   KLMA_70001_folding [cell envelope] -> r 1455 9 fwd complex [cytoplasm]

12629. r_1455_9_rvs_complex_formation
   KLMA_70001_folding [cell envelope] -> r 1455 9 rvs complex [cytoplasm]

12630. r_1457_9_fwd_complex_formation
   KLMA_70001_folding [cell envelope] -> r 1457 9 fwd complex [cytoplasm]

12631. r_1457_9_rvs_complex_formation
   KLMA_70001_folding [cell envelope] -> r 1457 9 rvs complex [cytoplasm]

12632. r_1458_13_fwd_complex_formation
   KLMA_70001_folding [cell envelope] -> r 1458 13 fwd complex [cytoplasm]

12633. r_1458_13_rvs_complex_formation
   KLMA_70001_folding [cell envelope] -> r 1458 13 rvs complex [cytoplasm]

12634. r_1459_14_fwd_complex_formation
   KLMA_70001_folding [cell envelope] -> r 1459 14 fwd complex [cytoplasm]

12635. r_1459_14_rvs_complex_formation
   KLMA_70001_folding [cell envelope] -> r 1459 14 rvs complex [cytoplasm]

12636. r_1460_14_fwd_complex_formation
   KLMA_70001_folding [cell envelope] -> r 1460 14 fwd complex [cytoplasm]

12637. r_1460_14_rvs_complex_formation
   KLMA_70001_folding [cell envelope] -> r 1460 14 rvs complex [cytoplasm]

12638. r_1464_14_fwd_complex_formation
   KLMA_70001_folding [cell envelope] -> r 1464 14 fwd complex [cytoplasm]

12639. r_1464_14_rvs_complex_formation
   KLMA_70001_folding [cell envelope] -> r 1464 14 rvs complex [cytoplasm]

12640. r_1465_13_fwd_complex_formation
   KLMA_70001_folding [cell envelope] -> r 1465 13 fwd complex [cytoplasm]

12641. r_1465_13_rvs_complex_formation
   KLMA_70001_folding [cell envelope] -> r 1465 13 rvs complex [cytoplasm]

12642. r_1467_10_fwd_complex_formation
   KLMA_70001_folding [cell envelope] -> r 1467 10 fwd complex [cytoplasm]

12643. r_1467_10_rvs_complex_formation
   KLMA_70001_folding [cell envelope] -> r 1467 10 rvs complex [cytoplasm]

12644. r_1468_13_fwd_complex_formation
   KLMA_70001_folding [cell envelope] -> r 1468 13 fwd complex [cytoplasm]

12645. r_1468_13_rvs_complex_formation
   KLMA_70001_folding [cell envelope] -> r 1468 13 rvs complex [cytoplasm]

12646. r_1469_13_fwd_complex_formation
   KLMA_70001_folding [cell envelope] -> r 1469 13 fwd complex [cytoplasm]

12647. r_1469_13_rvs_complex_formation
   KLMA_70001_folding [cell envelope] -> r 1469 13 rvs complex [cytoplasm]

12648. r_1471_14_fwd_complex_formation
   KLMA_70001_folding [cell envelope] -> r 1471 14 fwd complex [cytoplasm]

12649. r_1471_14_rvs_complex_formation
   KLMA_70001_folding [cell envelope] -> r 1471 14 rvs complex [cytoplasm]

12650. r_1472_14_fwd_complex_formation
   KLMA_70001_folding [cell envelope] -> r 1472 14 fwd complex [cytoplasm]

12651. r_1472_14_rvs_complex_formation
   KLMA_70001_folding [cell envelope] -> r 1472 14 rvs complex [cytoplasm]

12652. r_1473_13_fwd_complex_formation
   KLMA_70001_folding [cell envelope] -> r 1473 13 fwd complex [cytoplasm]

12653. r_1473_13_rvs_complex_formation
   KLMA_70001_folding [cell envelope] -> r 1473 13 rvs complex [cytoplasm]

12654. r_1474_13_fwd_complex_formation
   KLMA_70001_folding [cell envelope] -> r 1474 13 fwd complex [cytoplasm]

12655. r_1474_13_rvs_complex_formation
   KLMA_70001_folding [cell envelope] -> r 1474 13 rvs complex [cytoplasm]

12656. r_1475_13_fwd_complex_formation
   KLMA_70001_folding [cell envelope] -> r 1475 13 fwd complex [cytoplasm]

12657. r_1475_13_rvs_complex_formation
   KLMA_70001_folding [cell envelope] -> r 1475 13 rvs complex [cytoplasm]

12658. r_1478_18_fwd_complex_formation
   KLMA_70001_folding [cell envelope] -> r 1478 18 fwd complex [cytoplasm]

12659. r_1478_18_rvs_complex_formation
   KLMA_70001_folding [cell envelope] -> r 1478 18 rvs complex [cytoplasm]

12660. r_1479_14_fwd_complex_formation
   KLMA_70001_folding [cell envelope] -> r 1479 14 fwd complex [cytoplasm]

12661. r_1479_14_rvs_complex_formation
   KLMA_70001_folding [cell envelope] -> r 1479 14 rvs complex [cytoplasm]

12662. r_1489_14_complex_formation
   KLMA_70001_folding [cell envelope] -> r 1489 14 complex [cytoplasm]

12663. r_1490_16_fwd_complex_formation
   KLMA_70001_folding [cell envelope] -> r 1490 16 fwd complex [cytoplasm]

12664. KLMA_70003 Signal peptidase
   H2O [cytoplasm] + KLMA 70003 translocate 3 [cytoplasm] -> KLMA_70003 [endoplasmic reticulum] + KLMA_70003_sp [endoplasmic reticulum]

12665. KLMA_70003_OG_EROG_Pmt2p_Pmt5p_Pmt1p_Pmt6p_Pmt4p_Pmt3p_complex ER O-glycosylation
   dolichyl D-mannosyl phosphate [endoplasmic reticulum] + KLMA_70003 [endoplasmic reticulum] -> dolichyl phosphate[endoplasmic reticulum] + KLMA_70003_OG_M1 [endoplasmic reticulum]

12666. KLMA_70003_OG_M1_ERNG_NG_OSTC_complex ER N-glycosylation
   2 Glucose(3)Mannose(9)GlucoseNAc(2)-PP-dolichol [endoplasmic reticulum] + KLMA_70003_OG_M1 [endoplasmic reticulum] -> 2 dolichyl phosphate[endoplasmic reticulum] + KLMA_70003_OG_M1_G3M9 [endoplasmic reticulum]

12667. KLMA_70003_export sp to cytosol
   KLMA_70003_sp [endoplasmic reticulum] -> KLMA 70003 sp [cytoplasm]

12668. KLMA_70003_OG_M1_M9_Survaliancecplx formation of misfoled protein_Yos9p_Hrd1p_Hrd3p
   8 Ubiquitin for Transfer [cytoplasm] + KLMA_70003_OG_M1_M9_misf_G5 [endoplasmic reticulum] -> 8 Ubiquitin [cytoplasm] + KLMA 70003 OG M1 M9 misf G6 [cytoplasm]

12669. KLMA 70003 OG M1 M9 ERAD sec Dsk2p Rad23p Png1p Uba1p complex
   KLMA 70003 OG M1 M9 misf G6 [cytoplasm] -> 4 N-acetyl-alpha-D-glucosamine 1-phosphate [cytoplasm] + 15 D-mannose [endoplasmic reticulum] + KLMA 70003 misfolding [cytoplasm]

12670. KLMA 70003 OG M1 M8 GNG G4 GOG G2 mature LDSV Arf1p Sec3p Sec5p Sec6p Sec8p Sec10p Sec15p Exo70p Exo84p Sec4p Chc1p Clc1p
   H2O [cytoplasm] + GTP [cytoplasm] + KLMA 70003 OG M1 M8 GNG G4 GOG G2 mature[Golgi] [Golgi] -> H+ [cytoplasm] + phosphate [cytoplasm] + GDP [cytoplasm] + KLMA_70003_folding [cell envelope]

12671. r_1321_6_fwd_complex_formation
   KLMA_70003_folding [cell envelope] -> r 1321 6 fwd complex [cytoplasm]

12672. r_1321_6_rvs_complex_formation
   KLMA_70003_folding [cell envelope] -> r 1321 6 rvs complex [cytoplasm]

12673. r_1323_6_fwd_complex_formation
   KLMA_70003_folding [cell envelope] -> r 1323 6 fwd complex [cytoplasm]

12674. r_1323_6_rvs_complex_formation
   KLMA_70003_folding [cell envelope] -> r 1323 6 rvs complex [cytoplasm]

12675. r_1324_6_fwd_complex_formation
   KLMA_70003_folding [cell envelope] -> r 1324 6 fwd complex [cytoplasm]

12676. r_1324_6_rvs_complex_formation
   KLMA_70003_folding [cell envelope] -> r 1324 6 rvs complex [cytoplasm]

12677. r_1326_6_fwd_complex_formation
   KLMA_70003_folding [cell envelope] -> r 1326 6 fwd complex [cytoplasm]

12678. r_1326_6_rvs_complex_formation
   KLMA_70003_folding [cell envelope] -> r 1326 6 rvs complex [cytoplasm]

12679. r_1331_6_fwd_complex_formation
   KLMA_70003_folding [cell envelope] -> r 1331 6 fwd complex [cytoplasm]

12680. r_1331_6_rvs_complex_formation
   KLMA_70003_folding [cell envelope] -> r 1331 6 rvs complex [cytoplasm]

12681. r_1334_6_fwd_complex_formation
   KLMA_70003_folding [cell envelope] -> r 1334 6 fwd complex [cytoplasm]

12682. r_1334_6_rvs_complex_formation
   KLMA_70003_folding [cell envelope] -> r 1334 6 rvs complex [cytoplasm]

12683. r_1335_6_fwd_complex_formation
   KLMA_70003_folding [cell envelope] -> r 1335 6 fwd complex [cytoplasm]

12684. r_1335_6_rvs_complex_formation
   KLMA_70003_folding [cell envelope] -> r 1335 6 rvs complex [cytoplasm]

12685. r_1336_6_fwd_complex_formation
   KLMA_70003_folding [cell envelope] -> r 1336 6 fwd complex [cytoplasm]

12686. r_1336_6_rvs_complex_formation
   KLMA_70003_folding [cell envelope] -> r 1336 6 rvs complex [cytoplasm]

12687. r_1337_6_fwd_complex_formation
   KLMA_70003_folding [cell envelope] -> r 1337 6 fwd complex [cytoplasm]

12688. r_1337_6_rvs_complex_formation
   KLMA_70003_folding [cell envelope] -> r 1337 6 rvs complex [cytoplasm]

12689. r_1338_6_fwd_complex_formation
   KLMA_70003_folding [cell envelope] -> r 1338 6 fwd complex [cytoplasm]

12690. r_1338_6_rvs_complex_formation
   KLMA_70003_folding [cell envelope] -> r 1338 6 rvs complex [cytoplasm]

12691. r_1339_6_fwd_complex_formation
   KLMA_70003_folding [cell envelope] -> r 1339 6 fwd complex [cytoplasm]

12692. r_1339_6_rvs_complex_formation
   KLMA_70003_folding [cell envelope] -> r 1339 6 rvs complex [cytoplasm]

12693. r_1343_6_fwd_complex_formation
   KLMA_70003_folding [cell envelope] -> r 1343 6 fwd complex [cytoplasm]

12694. r_1343_6_rvs_complex_formation
   KLMA_70003_folding [cell envelope] -> r 1343 6 rvs complex [cytoplasm]

12695. r_1344_6_fwd_complex_formation
   KLMA_70003_folding [cell envelope] -> r 1344 6 fwd complex [cytoplasm]

12696. r_1344_6_rvs_complex_formation
   KLMA_70003_folding [cell envelope] -> r 1344 6 rvs complex [cytoplasm]

12697. r_1350_6_fwd_complex_formation
   KLMA_70003_folding [cell envelope] -> r 1350 6 fwd complex [cytoplasm]

12698. r_1350_6_rvs_complex_formation
   KLMA_70003_folding [cell envelope] -> r 1350 6 rvs complex [cytoplasm]

12699. r_1355_6_fwd_complex_formation
   KLMA_70003_folding [cell envelope] -> r 1355 6 fwd complex [cytoplasm]

12700. r_1355_6_rvs_complex_formation
   KLMA_70003_folding [cell envelope] -> r 1355 6 rvs complex [cytoplasm]

12701. r_1380_6_fwd_complex_formation
   KLMA_70003_folding [cell envelope] -> r 1380 6 fwd complex [cytoplasm]

12702. r_1380_6_rvs_complex_formation
   KLMA_70003_folding [cell envelope] -> r 1380 6 rvs complex [cytoplasm]

12703. r_1381_6_fwd_complex_formation
   KLMA_70003_folding [cell envelope] -> r 1381 6 fwd complex [cytoplasm]

12704. r_1381_6_rvs_complex_formation
   KLMA_70003_folding [cell envelope] -> r 1381 6 rvs complex [cytoplasm]

12705. r_1382_7_fwd_complex_formation
   KLMA_70003_folding [cell envelope] -> r 1382 7 fwd complex [cytoplasm]

12706. r_1382_7_rvs_complex_formation
   KLMA_70003_folding [cell envelope] -> r 1382 7 rvs complex [cytoplasm]

12707. r_1390_6_fwd_complex_formation
   KLMA_70003_folding [cell envelope] -> r 1390 6 fwd complex [cytoplasm]

12708. r_1390_6_rvs_complex_formation
   KLMA_70003_folding [cell envelope] -> r 1390 6 rvs complex [cytoplasm]

12709. r_1392_6_fwd_complex_formation
   KLMA_70003_folding [cell envelope] -> r 1392 6 fwd complex [cytoplasm]

12710. r_1392_6_rvs_complex_formation
   KLMA_70003_folding [cell envelope] -> r 1392 6 rvs complex [cytoplasm]

12711. r_1395_6_fwd_complex_formation
   KLMA_70003_folding [cell envelope] -> r 1395 6 fwd complex [cytoplasm]

12712. r_1395_6_rvs_complex_formation
   KLMA_70003_folding [cell envelope] -> r 1395 6 rvs complex [cytoplasm]

12713. r_1398_6_fwd_complex_formation
   KLMA_70003_folding [cell envelope] -> r 1398 6 fwd complex [cytoplasm]

12714. r_1398_6_rvs_complex_formation
   KLMA_70003_folding [cell envelope] -> r 1398 6 rvs complex [cytoplasm]

12715. r_1562_6_fwd_complex_formation
   KLMA_70003_folding [cell envelope] -> r 1562 6 fwd complex [cytoplasm]

12716. r_1562_6_rvs_complex_formation
   KLMA_70003_folding [cell envelope] -> r 1562 6 rvs complex [cytoplasm]

12717. r_1568_6_fwd_complex_formation
   KLMA_70003_folding [cell envelope] -> r 1568 6 fwd complex [cytoplasm]

12718. r_1568_6_rvs_complex_formation
   KLMA_70003_folding [cell envelope] -> r 1568 6 rvs complex [cytoplasm]

12719. r_1569_6_fwd_complex_formation
   KLMA_70003_folding [cell envelope] -> r 1569 6 fwd complex [cytoplasm]

12720. r_1569_6_rvs_complex_formation
   KLMA_70003_folding [cell envelope] -> r 1569 6 rvs complex [cytoplasm]

12721. KLMA_70007_Post_translation_PSTA_sec_BIP_NEFS_complex
   13 ATP [cytoplasm] + 13 H2O [cytoplasm] + KLMA 70007 translocate 3 [cytoplasm] -> 13 H+ [cytoplasm] + 13 ADP [cytoplasm] + 13 phosphate [cytoplasm] + KLMA_70007 [endoplasmic reticulum]

12722. KLMA_70007_Survaliancecplx formation of misfoled protein_Yos9p_Hrd1p_Hrd3p
   8 Ubiquitin for Transfer [cytoplasm] + KLMA_70007_misf_G5 [endoplasmic reticulum] -> 8 Ubiquitin [cytoplasm] + KLMA 70007 misf G6 [cytoplasm]

12723. KLMA 70007 mature LDSV Arf1p Sec3p Sec5p Sec6p Sec8p Sec10p Sec15p Exo70p Exo84p Sec4p Chc1p Clc1p
   H2O [cytoplasm] + GTP [cytoplasm] + KLMA 70007 mature[Golgi] [Golgi] -> H+ [cytoplasm] + phosphate [cytoplasm] + GDP [cytoplasm] + KLMA_70007_folding [cell envelope]

12724. r_1320_2_complex_formation
   KLMA_70007_folding [cell envelope] -> r 1320 2 complex [cytoplasm]

12725. r_1329_2_complex_formation
   KLMA_70007_folding [cell envelope] -> r 1329 2 complex [cytoplasm]

12726. r_1351_2_complex_formation
   KLMA_70007_folding [cell envelope] -> r 1351 2 complex [cytoplasm]

12727. r_1386_2_complex_formation
   KLMA_70007_folding [cell envelope] -> r 1386 2 complex [cytoplasm]

12728. r_1387_2_complex_formation
   KLMA_70007_folding [cell envelope] -> r 1387 2 complex [cytoplasm]

12729. KLMA_70045 Signal peptidase
   H2O [cytoplasm] + KLMA 70045 translocate 3 [cytoplasm] -> KLMA_70045 [endoplasmic reticulum] + KLMA_70045_sp [endoplasmic reticulum]

12730. KLMA_70045_OG_EROG_Pmt2p_Pmt5p_Pmt1p_Pmt6p_Pmt4p_Pmt3p_complex ER O-glycosylation
   dolichyl D-mannosyl phosphate [endoplasmic reticulum] + KLMA_70045 [endoplasmic reticulum] -> dolichyl phosphate[endoplasmic reticulum] + KLMA_70045_OG_M1 [endoplasmic reticulum]

12731. KLMA_70045_OG_M1_ERNG_NG_OSTC_complex ER N-glycosylation
   8 Glucose(3)Mannose(9)GlucoseNAc(2)-PP-dolichol [endoplasmic reticulum] + KLMA_70045_OG_M1 [endoplasmic reticulum] -> 8 dolichyl phosphate[endoplasmic reticulum] + KLMA_70045_OG_M1_G3M9 [endoplasmic reticulum]

12732. KLMA_70045_export sp to cytosol
   KLMA_70045_sp [endoplasmic reticulum] -> KLMA 70045 sp [cytoplasm]

12733. KLMA 70045 OG M1 M9 ERADM sec Sbh1p Sss1p Ssh1p Cdc48p Ubx2p Ufd1p Npl4p complex
   8 Ubiquitin for Transfer [cytoplasm] + KLMA_70045_OG_M1_M9_misf_G5 [endoplasmic reticulum] -> 8 Ubiquitin [cytoplasm] + KLMA 70045 OG M1 M9 misf G6 [cytoplasm]

12734. KLMA 70045 OG M1 M9 ERAD sec Dsk2p Rad23p Png1p Uba1p complex
   KLMA 70045 OG M1 M9 misf G6 [cytoplasm] -> 16 N-acetyl-alpha-D-glucosamine 1-phosphate [cytoplasm] + 57 D-mannose [endoplasmic reticulum] + KLMA 70045 misfolding [cytoplasm]

12735. KLMA 70045 OG M1 M8 GNG G4 GOG G2 mature GLER COPI formation Arf1p Gea1p Gea2p Rer1p Erd2p Cop1p Sec26p Sec27p Sec21p Ret2p Sec28p Ret3p
   2 H2O [cytoplasm] + 2 GTP [cytoplasm] + KLMA 70045 OG M1 M8 GNG G4 GOG G2 mature[Golgi] [Golgi] -> 2 H+ [cytoplasm] + 2 phosphate [cytoplasm] + 2 GDP [cytoplasm] + KLMA 70045 OG M1 M8 GNG G4 GOG G2 mature COPI G1 [cytoplasm]

12736. KLMA 70045 OG M1 M8 GNG G4 GOG G2 mature GLER COPI uncoating and fission Rer1p Ret2p Cop1p Sec27p Sec21p Bet1p
   KLMA 70045 OG M1 M8 GNG G4 GOG G2 mature COPI G1 [cytoplasm] -> KLMA_70045_mature [endoplasmic reticulum]

12737. KLMA_70050 Signal peptidase
   H2O [cytoplasm] + KLMA 70050 translocate 3 [cytoplasm] -> KLMA_70050 [endoplasmic reticulum] + KLMA_70050_sp [endoplasmic reticulum]

12738. KLMA_70050_ERNG_NG_OSTC_complex ER N-glycosylation
   Glucose(3)Mannose(9)GlucoseNAc(2)-PP-dolichol [endoplasmic reticulum] + KLMA_70050 [endoplasmic reticulum] -> dolichyl phosphate[endoplasmic reticulum] + KLMA_70050_G3M9 [endoplasmic reticulum]

12739. KLMA_70050_export sp to cytosol
   KLMA_70050_sp [endoplasmic reticulum] -> KLMA 70050 sp [cytoplasm]

12740. KLMA_70050_M9_Survaliancecplx formation of misfoled protein_Yos9p_Hrd1p_Hrd3p
   8 Ubiquitin for Transfer [cytoplasm] + KLMA_70050_M9_misf_G5 [endoplasmic reticulum] -> 8 Ubiquitin [cytoplasm] + KLMA 70050 M9 misf G6 [cytoplasm]

12741. KLMA 70050 M9 ERAD sec Dsk2p Rad23p Png1p Uba1p complex
   KLMA 70050 M9 misf G6 [cytoplasm] -> 2 N-acetyl-alpha-D-glucosamine 1-phosphate [cytoplasm] + 7 D-mannose [endoplasmic reticulum] + KLMA 70050 misfolding [cytoplasm]

12742. KLMA 70050 M8 GNG G4 mature LDSV Arf1p Sec3p Sec5p Sec6p Sec8p Sec10p Sec15p Exo70p Exo84p Sec4p Chc1p Clc1p
   H2O [cytoplasm] + GTP [cytoplasm] + KLMA 70050 M8 GNG G4 mature[Golgi] [Golgi] -> H+ [cytoplasm] + phosphate [cytoplasm] + GDP [cytoplasm] + KLMA_70050_folding [cell envelope]

12743. r_1321_13_fwd_complex_formation
   KLMA_70050_folding [cell envelope] -> r 1321 13 fwd complex [cytoplasm]

12744. r_1321_13_rvs_complex_formation
   KLMA_70050_folding [cell envelope] -> r 1321 13 rvs complex [cytoplasm]

12745. r_1323_13_fwd_complex_formation
   KLMA_70050_folding [cell envelope] -> r 1323 13 fwd complex [cytoplasm]

12746. r_1323_13_rvs_complex_formation
   KLMA_70050_folding [cell envelope] -> r 1323 13 rvs complex [cytoplasm]

12747. r_1324_13_fwd_complex_formation
   KLMA_70050_folding [cell envelope] -> r 1324 13 fwd complex [cytoplasm]

12748. r_1324_13_rvs_complex_formation
   KLMA_70050_folding [cell envelope] -> r 1324 13 rvs complex [cytoplasm]

12749. r_1331_13_fwd_complex_formation
   KLMA_70050_folding [cell envelope] -> r 1331 13 fwd complex [cytoplasm]

12750. r_1331_13_rvs_complex_formation
   KLMA_70050_folding [cell envelope] -> r 1331 13 rvs complex [cytoplasm]

12751. r_1334_13_fwd_complex_formation
   KLMA_70050_folding [cell envelope] -> r 1334 13 fwd complex [cytoplasm]

12752. r_1334_13_rvs_complex_formation
   KLMA_70050_folding [cell envelope] -> r 1334 13 rvs complex [cytoplasm]

12753. r_1335_13_fwd_complex_formation
   KLMA_70050_folding [cell envelope] -> r 1335 13 fwd complex [cytoplasm]

12754. r_1335_13_rvs_complex_formation
   KLMA_70050_folding [cell envelope] -> r 1335 13 rvs complex [cytoplasm]

12755. r_1336_13_fwd_complex_formation
   KLMA_70050_folding [cell envelope] -> r 1336 13 fwd complex [cytoplasm]

12756. r_1336_13_rvs_complex_formation
   KLMA_70050_folding [cell envelope] -> r 1336 13 rvs complex [cytoplasm]

12757. r_1337_13_fwd_complex_formation
   KLMA_70050_folding [cell envelope] -> r 1337 13 fwd complex [cytoplasm]

12758. r_1337_13_rvs_complex_formation
   KLMA_70050_folding [cell envelope] -> r 1337 13 rvs complex [cytoplasm]

12759. r_1338_13_fwd_complex_formation
   KLMA_70050_folding [cell envelope] -> r 1338 13 fwd complex [cytoplasm]

12760. r_1338_13_rvs_complex_formation
   KLMA_70050_folding [cell envelope] -> r 1338 13 rvs complex [cytoplasm]

12761. r_1339_13_fwd_complex_formation
   KLMA_70050_folding [cell envelope] -> r 1339 13 fwd complex [cytoplasm]

12762. r_1339_13_rvs_complex_formation
   KLMA_70050_folding [cell envelope] -> r 1339 13 rvs complex [cytoplasm]

12763. r_1343_13_fwd_complex_formation
   KLMA_70050_folding [cell envelope] -> r 1343 13 fwd complex [cytoplasm]

12764. r_1343_13_rvs_complex_formation
   KLMA_70050_folding [cell envelope] -> r 1343 13 rvs complex [cytoplasm]

12765. r_1344_13_fwd_complex_formation
   KLMA_70050_folding [cell envelope] -> r 1344 13 fwd complex [cytoplasm]

12766. r_1344_13_rvs_complex_formation
   KLMA_70050_folding [cell envelope] -> r 1344 13 rvs complex [cytoplasm]

12767. r_1350_13_fwd_complex_formation
   KLMA_70050_folding [cell envelope] -> r 1350 13 fwd complex [cytoplasm]

12768. r_1350_13_rvs_complex_formation
   KLMA_70050_folding [cell envelope] -> r 1350 13 rvs complex [cytoplasm]

12769. r_1355_13_fwd_complex_formation
   KLMA_70050_folding [cell envelope] -> r 1355 13 fwd complex [cytoplasm]

12770. r_1355_13_rvs_complex_formation
   KLMA_70050_folding [cell envelope] -> r 1355 13 rvs complex [cytoplasm]

12771. r_1382_14_fwd_complex_formation
   KLMA_70050_folding [cell envelope] -> r 1382 14 fwd complex [cytoplasm]

12772. r_1382_14_rvs_complex_formation
   KLMA_70050_folding [cell envelope] -> r 1382 14 rvs complex [cytoplasm]

12773. r_1390_13_fwd_complex_formation
   KLMA_70050_folding [cell envelope] -> r 1390 13 fwd complex [cytoplasm]

12774. r_1390_13_rvs_complex_formation
   KLMA_70050_folding [cell envelope] -> r 1390 13 rvs complex [cytoplasm]

12775. r_1398_13_fwd_complex_formation
   KLMA_70050_folding [cell envelope] -> r 1398 13 fwd complex [cytoplasm]

12776. r_1398_13_rvs_complex_formation
   KLMA_70050_folding [cell envelope] -> r 1398 13 rvs complex [cytoplasm]

12777. r_1562_13_fwd_complex_formation
   KLMA_70050_folding [cell envelope] -> r 1562 13 fwd complex [cytoplasm]

12778. r_1562_13_rvs_complex_formation
   KLMA_70050_folding [cell envelope] -> r 1562 13 rvs complex [cytoplasm]

12779. r_1568_13_fwd_complex_formation
   KLMA_70050_folding [cell envelope] -> r 1568 13 fwd complex [cytoplasm]

12780. r_1568_13_rvs_complex_formation
   KLMA_70050_folding [cell envelope] -> r 1568 13 rvs complex [cytoplasm]

12781. r_1569_13_fwd_complex_formation
   KLMA_70050_folding [cell envelope] -> r 1569 13 fwd complex [cytoplasm]

12782. r_1569_13_rvs_complex_formation
   KLMA_70050_folding [cell envelope] -> r 1569 13 rvs complex [cytoplasm]

12783. r_1585_13_fwd_complex_formation
   KLMA_70050_folding [cell envelope] -> r 1585 13 fwd complex [cytoplasm]

12784. r_1585_13_rvs_complex_formation
   KLMA_70050_folding [cell envelope] -> r 1585 13 rvs complex [cytoplasm]

12785. r_1586_13_fwd_complex_formation
   KLMA_70050_folding [cell envelope] -> r 1586 13 fwd complex [cytoplasm]

12786. r_1586_13_rvs_complex_formation
   KLMA_70050_folding [cell envelope] -> r 1586 13 rvs complex [cytoplasm]

12787. r_1588_13_fwd_complex_formation
   KLMA_70050_folding [cell envelope] -> r 1588 13 fwd complex [cytoplasm]

12788. r_1588_13_rvs_complex_formation
   KLMA_70050_folding [cell envelope] -> r 1588 13 rvs complex [cytoplasm]

12789. r_1589_13_fwd_complex_formation
   KLMA_70050_folding [cell envelope] -> r 1589 13 fwd complex [cytoplasm]

12790. r_1589_13_rvs_complex_formation
   KLMA_70050_folding [cell envelope] -> r 1589 13 rvs complex [cytoplasm]

12791. r_1590_13_fwd_complex_formation
   KLMA_70050_folding [cell envelope] -> r 1590 13 fwd complex [cytoplasm]

12792. r_1590_13_rvs_complex_formation
   KLMA_70050_folding [cell envelope] -> r 1590 13 rvs complex [cytoplasm]

12793. Importing KLMA_70077 into m
   KLMA 70077 peptide [cytoplasm] -> KLMA 70077 peptide [mitochondrion]

12794. export KLMA_70077 subunit from m
   KLMA 70077 subunit [mitochondrion] -> KLMA 70077 subunit [cytoplasm]

12795. KLMA_70083_Post_translation_PSTA_sec_BIP_NEFS_complex
   16 ATP [cytoplasm] + 16 H2O [cytoplasm] + KLMA 70083 translocate 3 [cytoplasm] -> 16 H+ [cytoplasm] + 16 ADP [cytoplasm] + 16 phosphate [cytoplasm] + KLMA_70083 [endoplasmic reticulum]

12796. KLMA_70083_Survaliancecplx formation of misfoled protein_Yos9p_Hrd1p_Hrd3p
   8 Ubiquitin for Transfer [cytoplasm] + KLMA_70083_misf_G5 [endoplasmic reticulum] -> 8 Ubiquitin [cytoplasm] + KLMA 70083 misf G6 [cytoplasm]

12797. KLMA 70083 mature LDSV Arf1p Sec3p Sec5p Sec6p Sec8p Sec10p Sec15p Exo70p Exo84p Sec4p Chc1p Clc1p
   H2O [cytoplasm] + GTP [cytoplasm] + KLMA 70083 mature[Golgi] [Golgi] -> H+ [cytoplasm] + phosphate [cytoplasm] + GDP [cytoplasm] + KLMA_70083_folding [cell envelope]

12798. r_1394_4_fwd_complex_formation
   KLMA_70083_folding [cell envelope] -> r 1394 4 fwd complex [cytoplasm]

12799. r_1394_4_rvs_complex_formation
   KLMA_70083_folding [cell envelope] -> r 1394 4 rvs complex [cytoplasm]

12800. r_1396_1_complex_formation
   KLMA_70083_folding [cell envelope] -> r 1396 1 complex [cytoplasm]

12801. r_1404_1_complex_formation
   KLMA_70083_folding [cell envelope] -> r 1404 1 complex [cytoplasm]

12802. KLMA_70086 Signal peptidase
   H2O [cytoplasm] + KLMA 70086 translocate 3 [cytoplasm] -> KLMA_70086 [endoplasmic reticulum] + KLMA_70086_sp [endoplasmic reticulum]

12803. KLMA_70086_ERNG_NG_OSTC_complex ER N-glycosylation
   5 Glucose(3)Mannose(9)GlucoseNAc(2)-PP-dolichol [endoplasmic reticulum] + KLMA_70086 [endoplasmic reticulum] -> 5 dolichyl phosphate[endoplasmic reticulum] + KLMA_70086_G3M9 [endoplasmic reticulum]

12804. KLMA_70086_export sp to cytosol
   KLMA_70086_sp [endoplasmic reticulum] -> KLMA 70086 sp [cytoplasm]

12805. KLMA_70086_M9_Survaliancecplx formation of misfoled protein_Yos9p_Hrd1p_Hrd3p
   8 Ubiquitin for Transfer [cytoplasm] + KLMA_70086_M9_misf_G5 [endoplasmic reticulum] -> 8 Ubiquitin [cytoplasm] + KLMA 70086 M9 misf G6 [cytoplasm]

12806. KLMA 70086 M9 ERAD sec Dsk2p Rad23p Png1p Uba1p complex
   KLMA 70086 M9 misf G6 [cytoplasm] -> 10 N-acetyl-alpha-D-glucosamine 1-phosphate [cytoplasm] + 35 D-mannose [endoplasmic reticulum] + KLMA 70086 misfolding [cytoplasm]

12807. KLMA 70086 M8 GNG G4 mature transportFromGolgiToOthercompartment
   KLMA 70086 M8 GNG G4 mature[Golgi] [Golgi] -> KLMA 70086 folding [cytoplasm]

12808. KLMA_70104 Signal peptidase
   H2O [cytoplasm] + KLMA 70104 translocate 3 [cytoplasm] -> KLMA_70104 [endoplasmic reticulum] + KLMA_70104_sp [endoplasmic reticulum]

12809. KLMA_70104_ERNG_NG_OSTC_complex ER N-glycosylation
   6 Glucose(3)Mannose(9)GlucoseNAc(2)-PP-dolichol [endoplasmic reticulum] + KLMA_70104 [endoplasmic reticulum] -> 6 dolichyl phosphate[endoplasmic reticulum] + KLMA_70104_G3M9 [endoplasmic reticulum]

12810. KLMA_70104_export sp to cytosol
   KLMA_70104_sp [endoplasmic reticulum] -> KLMA 70104 sp [cytoplasm]

12811. KLMA_70104_M9_Survaliancecplx formation of misfoled protein_Yos9p_Hrd1p_Hrd3p
   8 Ubiquitin for Transfer [cytoplasm] + KLMA_70104_M9_misf_G5 [endoplasmic reticulum] -> 8 Ubiquitin [cytoplasm] + KLMA 70104 M9 misf G6 [cytoplasm]

12812. KLMA 70104 M9 ERAD sec Dsk2p Rad23p Png1p Uba1p complex
   KLMA 70104 M9 misf G6 [cytoplasm] -> 12 N-acetyl-alpha-D-glucosamine 1-phosphate [cytoplasm] + 42 D-mannose [endoplasmic reticulum] + KLMA 70104 misfolding [cytoplasm]

12813. KLMA 70104 M8 GNG G4 mature LDSV Arf1p Sec3p Sec5p Sec6p Sec8p Sec10p Sec15p Exo70p Exo84p Sec4p Chc1p Clc1p
   H2O [cytoplasm] + GTP [cytoplasm] + KLMA 70104 M8 GNG G4 mature[Golgi] [Golgi] -> H+ [cytoplasm] + phosphate [cytoplasm] + GDP [cytoplasm] + KLMA_70104_folding [cell envelope]

12814. r_1176_1_fwd_complex_formation
   KLMA_70104_folding [cell envelope] -> r 1176 1 fwd complex [cytoplasm]

12815. r_1176_1_rvs_complex_formation
   KLMA_70104_folding [cell envelope] -> r 1176 1 rvs complex [cytoplasm]

12816. KLMA_70145_Post_translation_PSTA_sec_BIP_NEFS_complex
   17 ATP [cytoplasm] + 17 H2O [cytoplasm] + KLMA 70145 translocate 3 [cytoplasm] -> 17 H+ [cytoplasm] + 17 ADP [cytoplasm] + 17 phosphate [cytoplasm] + KLMA_70145 [endoplasmic reticulum]

12817. KLMA_70145_Survaliancecplx formation of misfoled protein_Yos9p_Hrd1p_Hrd3p
   8 Ubiquitin for Transfer [cytoplasm] + KLMA_70145_misf_G5 [endoplasmic reticulum] -> 8 Ubiquitin [cytoplasm] + KLMA 70145 misf G6 [cytoplasm]

Subsystem: Transport